Transport [ce, erm] in Saccharomyces cerevisiae S288C
Subsystem of The Consensus Genome-Scale Metabolic Model of Yeast (hongzhonglu/digital_cell_course), a genome-scale metabolic model of Saccharomyces cerevisiae S288C. It holds 60 reactions and 2 genes.

1. 1-phosphatidyl-1D-myo-inositol (1-16:0, 2-16:1) transport, ER membrane-cell envelope
   1-phosphatidyl-1D-myo-inositol (1-16:0, 2-16:1) [endoplasmic reticulum membrane] <=> 1-phosphatidyl-1D-myo-inositol (1-16:0, 2-16:1) [cell envelope]

2. 1-phosphatidyl-1D-myo-inositol (1-16:1, 2-16:1) transport, ER membrane-cell envelope
   1-phosphatidyl-1D-myo-inositol (1-16:1, 2-16:1) [endoplasmic reticulum membrane] <=> 1-phosphatidyl-1D-myo-inositol (1-16:1, 2-16:1) [cell envelope]

3. 1-phosphatidyl-1D-myo-inositol (1-18:0, 2-16:1) transport, ER membrane-cell envelope
   1-phosphatidyl-1D-myo-inositol (1-18:0, 2-16:1) [endoplasmic reticulum membrane] <=> 1-phosphatidyl-1D-myo-inositol (1-18:0, 2-16:1) [cell envelope]

4. 1-phosphatidyl-1D-myo-inositol (1-18:1, 2-16:1) transport, ER membrane-cell envelope
   1-phosphatidyl-1D-myo-inositol (1-18:1, 2-16:1) [endoplasmic reticulum membrane] <=> 1-phosphatidyl-1D-myo-inositol (1-18:1, 2-16:1) [cell envelope]

5. 1-phosphatidyl-1D-myo-inositol (1-16:0, 2-18:1) transport, ER membrane-cell envelope
   1-phosphatidyl-1D-myo-inositol (1-16:0, 2-18:1) [endoplasmic reticulum membrane] <=> 1-phosphatidyl-1D-myo-inositol (1-16:0, 2-18:1) [cell envelope]

6. 1-phosphatidyl-1D-myo-inositol (1-16:1, 2-18:1) transport, ER membrane-cell envelope
   1-phosphatidyl-1D-myo-inositol (1-16:1, 2-18:1) [endoplasmic reticulum membrane] <=> 1-phosphatidyl-1D-myo-inositol (1-16:1, 2-18:1) [cell envelope]

7. 1-phosphatidyl-1D-myo-inositol (1-18:0, 2-18:1) transport, ER membrane-cell envelope
   1-phosphatidyl-1D-myo-inositol (1-18:0, 2-18:1) [endoplasmic reticulum membrane] <=> 1-phosphatidyl-1D-myo-inositol (1-18:0, 2-18:1) [cell envelope]

8. 1-phosphatidyl-1D-myo-inositol (1-18:1, 2-18:1) transport, ER membrane-cell envelope
   1-phosphatidyl-1D-myo-inositol (1-18:1, 2-18:1) [endoplasmic reticulum membrane] <=> 1-phosphatidyl-1D-myo-inositol (1-18:1, 2-18:1) [cell envelope]

9. phosphatidylcholine (1-16:0, 2-16:1) transport, ER membrane-cell envelope
   phosphatidylcholine (1-16:0, 2-16:1) [endoplasmic reticulum membrane] <=> phosphatidylcholine (1-16:0, 2-16:1) [cell envelope]

10. phosphatidylcholine (1-16:1, 2-16:1) transport, ER membrane-cell envelope
   phosphatidylcholine (1-16:1, 2-16:1) [endoplasmic reticulum membrane] <=> phosphatidylcholine (1-16:1, 2-16:1) [cell envelope]

11. phosphatidylcholine (1-18:0, 2-16:1) transport, ER membrane-cell envelope
   phosphatidylcholine (1-18:0, 2-16:1) [endoplasmic reticulum membrane] <=> phosphatidylcholine (1-18:0, 2-16:1) [cell envelope]

12. phosphatidylcholine (1-18:1, 2-16:1) transport, ER membrane-cell envelope
   phosphatidylcholine (1-18:1, 2-16:1) [endoplasmic reticulum membrane] <=> phosphatidylcholine (1-18:1, 2-16:1) [cell envelope]

13. phosphatidylcholine (1-16:0, 2-18:1) transport, ER membrane-cell envelope
   phosphatidylcholine (1-16:0, 2-18:1) [endoplasmic reticulum membrane] <=> phosphatidylcholine (1-16:0, 2-18:1) [cell envelope]

14. phosphatidylcholine (1-16:1, 2-18:1) transport, ER membrane-cell envelope
   phosphatidylcholine (1-16:1, 2-18:1) [endoplasmic reticulum membrane] <=> phosphatidylcholine (1-16:1, 2-18:1) [cell envelope]

15. phosphatidylcholine (1-18:0, 2-18:1) transport, ER membrane-cell envelope
   phosphatidylcholine (1-18:0, 2-18:1) [endoplasmic reticulum membrane] <=> phosphatidylcholine (1-18:0, 2-18:1) [cell envelope]

16. phosphatidylcholine (1-18:1, 2-18:1) transport, ER membrane-cell envelope
   phosphatidylcholine (1-18:1, 2-18:1) [endoplasmic reticulum membrane] <=> phosphatidylcholine (1-18:1, 2-18:1) [cell envelope]

17. phosphatidylethanolamine (1-16:0, 2-16:1) transport, ER membrane-cell envelope
   phosphatidylethanolamine (1-16:0, 2-16:1) [endoplasmic reticulum membrane] <=> phosphatidylethanolamine (1-16:0, 2-16:1) [cell envelope]
   Genes: DRS2

18. phosphatidylethanolamine (1-16:1, 2-16:1) transport, ER membrane-cell envelope
   phosphatidylethanolamine (1-16:1, 2-16:1) [endoplasmic reticulum membrane] <=> phosphatidylethanolamine (1-16:1, 2-16:1) [cell envelope]
   Genes: DRS2

19. phosphatidylethanolamine (1-18:0, 2-16:1) transport, ER membrane-cell envelope
   phosphatidylethanolamine (1-18:0, 2-16:1) [endoplasmic reticulum membrane] <=> phosphatidylethanolamine (1-18:0, 2-16:1) [cell envelope]
   Genes: DRS2

20. phosphatidylethanolamine (1-18:1, 2-16:1) transport, ER membrane-cell envelope
   phosphatidylethanolamine (1-18:1, 2-16:1) [endoplasmic reticulum membrane] <=> phosphatidylethanolamine (1-18:1, 2-16:1) [cell envelope]
   Genes: DRS2

21. phosphatidylethanolamine (1-16:0, 2-18:1) transport, ER membrane-cell envelope
   phosphatidylethanolamine (1-16:0, 2-18:1) [endoplasmic reticulum membrane] <=> phosphatidylethanolamine (1-16:0, 2-18:1) [cell envelope]
   Genes: DRS2

22. phosphatidylethanolamine (1-16:1, 2-18:1) transport, ER membrane-cell envelope
   phosphatidylethanolamine (1-16:1, 2-18:1) [endoplasmic reticulum membrane] <=> phosphatidylethanolamine (1-16:1, 2-18:1) [cell envelope]
   Genes: DRS2

23. phosphatidylethanolamine (1-18:0, 2-18:1) transport, ER membrane-cell envelope
   phosphatidylethanolamine (1-18:0, 2-18:1) [endoplasmic reticulum membrane] <=> phosphatidylethanolamine (1-18:0, 2-18:1) [cell envelope]
   Genes: DRS2

24. phosphatidylethanolamine (1-18:1, 2-18:1) transport, ER membrane-cell envelope
   phosphatidylethanolamine (1-18:1, 2-18:1) [endoplasmic reticulum membrane] <=> phosphatidylethanolamine (1-18:1, 2-18:1) [cell envelope]
   Genes: DRS2

25. phosphatidyl-L-serine (1-16:0, 2-16:1) transport, ER membrane-cell envelope
   phosphatidyl-L-serine (1-16:0, 2-16:1) [endoplasmic reticulum membrane] <=> phosphatidyl-L-serine (1-16:0, 2-16:1) [cell envelope]
   Genes: NEO1

26. phosphatidyl-L-serine (1-16:1, 2-16:1) transport, ER membrane-cell envelope
   phosphatidyl-L-serine (1-16:1, 2-16:1) [endoplasmic reticulum membrane] <=> phosphatidyl-L-serine (1-16:1, 2-16:1) [cell envelope]
   Genes: NEO1

27. phosphatidyl-L-serine (1-18:0, 2-16:1) transport, ER membrane-cell envelope
   phosphatidyl-L-serine (1-18:0, 2-16:1) [endoplasmic reticulum membrane] <=> phosphatidyl-L-serine (1-18:0, 2-16:1) [cell envelope]
   Genes: NEO1

28. phosphatidyl-L-serine (1-18:1, 2-16:1) transport, ER membrane-cell envelope
   phosphatidyl-L-serine (1-18:1, 2-16:1) [endoplasmic reticulum membrane] <=> phosphatidyl-L-serine (1-18:1, 2-16:1) [cell envelope]
   Genes: NEO1

29. phosphatidyl-L-serine (1-16:0, 2-18:1) transport, ER membrane-cell envelope
   phosphatidyl-L-serine (1-16:0, 2-18:1) [endoplasmic reticulum membrane] <=> phosphatidyl-L-serine (1-16:0, 2-18:1) [cell envelope]
   Genes: NEO1

30. phosphatidyl-L-serine (1-16:1, 2-18:1) transport, ER membrane-cell envelope
   phosphatidyl-L-serine (1-16:1, 2-18:1) [endoplasmic reticulum membrane] <=> phosphatidyl-L-serine (1-16:1, 2-18:1) [cell envelope]
   Genes: NEO1

31. phosphatidyl-L-serine (1-18:0, 2-18:1) transport, ER membrane-cell envelope
   phosphatidyl-L-serine (1-18:0, 2-18:1) [endoplasmic reticulum membrane] <=> phosphatidyl-L-serine (1-18:0, 2-18:1) [cell envelope]
   Genes: NEO1

32. phosphatidyl-L-serine (1-18:1, 2-18:1) transport, ER membrane-cell envelope
   phosphatidyl-L-serine (1-18:1, 2-18:1) [endoplasmic reticulum membrane] <=> phosphatidyl-L-serine (1-18:1, 2-18:1) [cell envelope]
   Genes: NEO1

33. lignoceric acid transport, cell envelope-ER membrane
   lignoceric acid [cell envelope] <=> lignoceric acid [endoplasmic reticulum membrane]

34. cerotic acid transport, cell envelope-ER membrane
   cerotic acid [cell envelope] <=> cerotic acid [endoplasmic reticulum membrane]

35. phosphatidate (1-16:0, 2-16:1) transport, cell envelope-ER membrane
   phosphatidate (1-16:0, 2-16:1) [cell envelope] <=> phosphatidate (1-16:0, 2-16:1) [endoplasmic reticulum membrane]

36. phosphatidate (1-16:1, 2-16:1) transport, cell envelope-ER membrane
   phosphatidate (1-16:1, 2-16:1) [cell envelope] <=> phosphatidate (1-16:1, 2-16:1) [endoplasmic reticulum membrane]

37. phosphatidate (1-18:0, 2-16:1) transport, cell envelope-ER membrane
   phosphatidate (1-18:0, 2-16:1) [cell envelope] <=> phosphatidate (1-18:0, 2-16:1) [endoplasmic reticulum membrane]

38. phosphatidate (1-18:1, 2-16:1) transport, cell envelope-ER membrane
   phosphatidate (1-18:1, 2-16:1) [cell envelope] <=> phosphatidate (1-18:1, 2-16:1) [endoplasmic reticulum membrane]

39. phosphatidate (1-16:0, 2-18:1) transport, cell envelope-ER membrane
   phosphatidate (1-16:0, 2-18:1) [cell envelope] <=> phosphatidate (1-16:0, 2-18:1) [endoplasmic reticulum membrane]

40. phosphatidate (1-16:1, 2-18:1) transport, cell envelope-ER membrane
   phosphatidate (1-16:1, 2-18:1) [cell envelope] <=> phosphatidate (1-16:1, 2-18:1) [endoplasmic reticulum membrane]

41. phosphatidate (1-18:0, 2-18:1) transport, cell envelope-ER membrane
   phosphatidate (1-18:0, 2-18:1) [cell envelope] <=> phosphatidate (1-18:0, 2-18:1) [endoplasmic reticulum membrane]

42. phosphatidate (1-18:1, 2-18:1) transport, cell envelope-ER membrane
   phosphatidate (1-18:1, 2-18:1) [cell envelope] <=> phosphatidate (1-18:1, 2-18:1) [endoplasmic reticulum membrane]

43. 1-phosphatidyl-1D-myo-inositol 4-phosphate (1-16:0, 2-16:1) transport, cell envelope-ER membrane
   1-phosphatidyl-1D-myo-inositol 4-phosphate (1-16:0, 2-16:1) [cell envelope] <=> 1-phosphatidyl-1D-myo-inositol 4-phosphate (1-16:0, 2-16:1) [endoplasmic reticulum membrane]

44. 1-phosphatidyl-1D-myo-inositol 4-phosphate (1-16:1, 2-16:1) transport, cell envelope-ER membrane
   1-phosphatidyl-1D-myo-inositol 4-phosphate (1-16:1, 2-16:1) [cell envelope] <=> 1-phosphatidyl-1D-myo-inositol 4-phosphate (1-16:1, 2-16:1) [endoplasmic reticulum membrane]

45. 1-phosphatidyl-1D-myo-inositol 4-phosphate (1-18:0, 2-16:1) transport, cell envelope-ER membrane
   1-phosphatidyl-1D-myo-inositol 4-phosphate (1-18:0, 2-16:1) [cell envelope] <=> 1-phosphatidyl-1D-myo-inositol 4-phosphate (1-18:0, 2-16:1) [endoplasmic reticulum membrane]

46. 1-phosphatidyl-1D-myo-inositol 4-phosphate (1-18:1, 2-16:1) transport, cell envelope-ER membrane
   1-phosphatidyl-1D-myo-inositol 4-phosphate (1-18:1, 2-16:1) [cell envelope] <=> 1-phosphatidyl-1D-myo-inositol 4-phosphate (1-18:1, 2-16:1) [endoplasmic reticulum membrane]

47. 1-phosphatidyl-1D-myo-inositol 4-phosphate (1-16:0, 2-18:1) transport, cell envelope-ER membrane
   1-phosphatidyl-1D-myo-inositol 4-phosphate (1-16:0, 2-18:1) [cell envelope] <=> 1-phosphatidyl-1D-myo-inositol 4-phosphate (1-16:0, 2-18:1) [endoplasmic reticulum membrane]

48. 1-phosphatidyl-1D-myo-inositol 4-phosphate (1-16:1, 2-18:1) transport, cell envelope-ER membrane
   1-phosphatidyl-1D-myo-inositol 4-phosphate (1-16:1, 2-18:1) [cell envelope] <=> 1-phosphatidyl-1D-myo-inositol 4-phosphate (1-16:1, 2-18:1) [endoplasmic reticulum membrane]

49. 1-phosphatidyl-1D-myo-inositol 4-phosphate (1-18:0, 2-18:1) transport, cell envelope-ER membrane
   1-phosphatidyl-1D-myo-inositol 4-phosphate (1-18:0, 2-18:1) [cell envelope] <=> 1-phosphatidyl-1D-myo-inositol 4-phosphate (1-18:0, 2-18:1) [endoplasmic reticulum membrane]

50. 1-phosphatidyl-1D-myo-inositol 4-phosphate (1-18:1, 2-18:1) transport, cell envelope-ER membrane
   1-phosphatidyl-1D-myo-inositol 4-phosphate (1-18:1, 2-18:1) [cell envelope] <=> 1-phosphatidyl-1D-myo-inositol 4-phosphate (1-18:1, 2-18:1) [endoplasmic reticulum membrane]

51. 1-phosphatidyl-1D-myo-inositol 4,5-bisphosphate (1-16:0, 2-16:1) transport, cell envelope-ER membrane
   1-phosphatidyl-1D-myo-inositol 4,5-bisphosphate (1-16:0, 2-16:1) [cell envelope] <=> 1-phosphatidyl-1D-myo-inositol 4,5-bisphosphate (1-16:0, 2-16:1) [endoplasmic reticulum membrane]

52. 1-phosphatidyl-1D-myo-inositol 4,5-bisphosphate (1-16:1, 2-16:1) transport, cell envelope-ER membrane
   1-phosphatidyl-1D-myo-inositol 4,5-bisphosphate (1-16:1, 2-16:1) [cell envelope] <=> 1-phosphatidyl-1D-myo-inositol 4,5-bisphosphate (1-16:1, 2-16:1) [endoplasmic reticulum membrane]

53. 1-phosphatidyl-1D-myo-inositol 4,5-bisphosphate (1-18:0, 2-16:1) transport, cell envelope-ER membrane
   1-phosphatidyl-1D-myo-inositol 4,5-bisphosphate (1-18:0, 2-16:1) [cell envelope] <=> 1-phosphatidyl-1D-myo-inositol 4,5-bisphosphate (1-18:0, 2-16:1) [endoplasmic reticulum membrane]

54. 1-phosphatidyl-1D-myo-inositol 4,5-bisphosphate (1-18:1, 2-16:1) transport, cell envelope-ER membrane
   1-phosphatidyl-1D-myo-inositol 4,5-bisphosphate (1-18:1, 2-16:1) [cell envelope] <=> 1-phosphatidyl-1D-myo-inositol 4,5-bisphosphate (1-18:1, 2-16:1) [endoplasmic reticulum membrane]

55. 1-phosphatidyl-1D-myo-inositol 4,5-bisphosphate (1-16:0, 2-18:1) transport, cell envelope-ER membrane
   1-phosphatidyl-1D-myo-inositol 4,5-bisphosphate (1-16:0, 2-18:1) [cell envelope] <=> 1-phosphatidyl-1D-myo-inositol 4,5-bisphosphate (1-16:0, 2-18:1) [endoplasmic reticulum membrane]

56. 1-phosphatidyl-1D-myo-inositol 4,5-bisphosphate (1-16:1, 2-18:1) transport, cell envelope-ER membrane
   1-phosphatidyl-1D-myo-inositol 4,5-bisphosphate (1-16:1, 2-18:1) [cell envelope] <=> 1-phosphatidyl-1D-myo-inositol 4,5-bisphosphate (1-16:1, 2-18:1) [endoplasmic reticulum membrane]

57. 1-phosphatidyl-1D-myo-inositol 4,5-bisphosphate (1-18:0, 2-18:1) transport, cell envelope-ER membrane
   1-phosphatidyl-1D-myo-inositol 4,5-bisphosphate (1-18:0, 2-18:1) [cell envelope] <=> 1-phosphatidyl-1D-myo-inositol 4,5-bisphosphate (1-18:0, 2-18:1) [endoplasmic reticulum membrane]

58. 1-phosphatidyl-1D-myo-inositol 4,5-bisphosphate (1-18:1, 2-18:1) transport, cell envelope-ER membrane
   1-phosphatidyl-1D-myo-inositol 4,5-bisphosphate (1-18:1, 2-18:1) [cell envelope] <=> 1-phosphatidyl-1D-myo-inositol 4,5-bisphosphate (1-18:1, 2-18:1) [endoplasmic reticulum membrane]

59. zymosteryl palmitoleate transport, ER membrane-cell envelope
   zymosteryl palmitoleate [endoplasmic reticulum membrane] <=> zymosteryl palmitoleate [cell envelope]

60. zymosteryl oleate transport, ER membrane-cell envelope
   zymosteryl oleate [endoplasmic reticulum membrane] <=> zymosteryl oleate [cell envelope]

Genes: DRS2, NEO1